Pathway: Naphthalene degradation - Serratia sp. HRI
KEGG pathway serh00626
Organism: Serratia sp. HRI (Prokaryotes > Bacteria > Enterobacteria > Serratia)
Genes are placed on KEGG's reference pathway by orthology. The organism may not use every step.
Only part of this genome's gene assignments is listed here.
Class: Metabolism > Xenobiotics biodegradation and metabolism

[Reactions]
1-Hydroxymethylnaphthalene => 1-Naphthaldehyde. 1-Hydroxymethylnaphthalene + NAD+ <=> 1-Naphthaldehyde + NADH + H+ (R06917, EC 1.1.1.1). Catalysed by S-(hydroxymethyl)glutathione dehydrogenase / alcohol dehydrogenase: GF111_04800; acetaldehyde dehydrogenase / alcohol dehydrogenase: adhE (GF111_24715); alcohol dehydrogenase, propanol-preferring: adhP (GF111_00360).
(2-Naphthyl)methanol => 2-Naphthaldehyde. (2-Naphthyl)methanol + NAD+ <=> 2-Naphthaldehyde + NADH + H+ (R06927, EC 1.1.1.1). Catalysed by S-(hydroxymethyl)glutathione dehydrogenase / alcohol dehydrogenase: GF111_04800; acetaldehyde dehydrogenase / alcohol dehydrogenase: adhE; alcohol dehydrogenase, propanol-preferring: adhP.
